One subsystem of EMBL GEMs Prevotella dentasini JCM 15908, a genome-scale metabolic model of Prevotella dentasini JCM 15908: 5 reactions.
The model file names no subsystems; reactions are grouped by the subsystem or pathway that their identifiers have in BiGG, VMH, KEGG or MetaCyc, so a group may be only a fragment of its pathway.

- FADH2 + E-Phenylitaconyl-CoA => FAD + Benzylsuccinyl-CoA in the cytosol. Benzylsuccinyl-CoA dehydrogenase, no gene assigned.
- Succinyl-CoA + Benzylsuccinate <=> Succinate + Benzylsuccinyl-CoA in the cytosol. Benzylsuccinate CoA-transferase (EC 2.8.3.15), no gene assigned.
- Fumarate + Toluene <=> Benzylsuccinate in the cytosol. Benzylsuccinate synthase (EC 4.1.99.11), no gene assigned.
- H2O + E-Phenylitaconyl-CoA <=> (Hydroxymethylphenyl)succinyl-CoA in the cytosol. Phenylitaconyl-CoA hydratase (EC 4.2.1.-), no gene assigned.
- NAD+ + (Hydroxymethylphenyl)succinyl-CoA <=> H+ + NADH + O-Succinylbenzoyl-CoA in the cytosol. 2-[hydroxy(phenyl)methyl]-succinyl-CoA dehydrogenase, no gene assigned.

Subsystem: Aromatic Compound degradation